One subsystem of 1262770.0 (lanl/friendlyNets), a genome-scale metabolic model of Clostridium sp. CAG:1024: 3 reactions and 3 genes.
The model file names no subsystems; reactions are grouped by the subsystem or pathway that their identifiers have in BiGG, VMH, KEGG or MetaCyc, so a group may be only a fragment of its pathway.

1. ATP:D-tagatose-6-phosphate 1-phosphotransferase, EC 2.7.1.11, 2.7.1.144, 2.7.1.56
   D-Tagatose 6-phosphate + ATP -> D-Tagatose 1,6-biphosphate + ADP + H+  (cytosol)
   Genes: CCX41925.1

2. UDPglucose 4-epimerase, EC 5.1.3.2
   UDP-glucose <-> UDP-galactose  (cytosol)
   Genes: CCX42715.1

3. N-Acetyl-D-galactosamine 6-phosphate amidohydrolase, EC 3.5.1.25
   N-Acetyl-D-galactosamine 6-phosphate + H2O <-> D-Galactosamine 6-phosphate + Acetate  (cytosol)
   Genes: CCX42624.1

Genes: CCX41925.1, CCX42715.1, CCX42624.1

Subsystem: Galactose metabolism